Thiamine metabolism in Chloroherpeton thalassium (strain ATCC 35110 / GB-78)
Subsystem of Path2Models BMID000000141337, a genome-scale metabolic model of Chloroherpeton thalassium (strain ATCC 35110 / GB-78). It holds 12 reactions and 16 genes.
The model assigns no subsystems; reactions are grouped by the KEGG pathway of their KEGG reaction, so a group may be only a fragment of its pathway. Arrows are two-way because the pipeline did not curate directions.

1. Thiamin hydrolase, EC 3.5.99.2
   H2O + Thiamine <-> H(+) + 4-amino-5-hydroxymethyl-2-methylpyrimidine + 5-(2-hydroxyethyl)-4-methylthiazole  (intracellular)
   Genes: Ctha_0667

2. R03472
   4-amino-5-hydroxymethyl-2-methylpyrimidine <-> 5-amino-1-(5-phosphonato-D-ribosyl)imidazol-3-ium  (intracellular)
   Genes: Ctha_2401

3. ATP:4-amino-5-hydroxymethyl-2-methylpyrimidine 5-phosphotransferase, EC 2.7.1.49
   H(+) + ADP + 4-amino-2-methyl-5-phosphonatomethylpyrimidine(2-) <-> ATP + 4-amino-5-hydroxymethyl-2-methylpyrimidine  (intracellular)
   Genes: Ctha_2041 or MetaCyc_GHTO_2081_MONOMER

4. ATP:4-methyl-5-(2-hydroxyethyl)-thiazole 2-phosphotransferase, EC 2.7.1.50
   H(+) + ADP + 4-methyl-5-(2-phosphonatooxyethyl)thiazole(2-) <-> ATP + 5-(2-hydroxyethyl)-4-methylthiazole  (intracellular)
   Genes: Ctha_1684 or MetaCyc_GHTO_1721_MONOMER

5. glycine oxidase, EC 1.4.3.19
   2-iminoacetate <-> glycine  (intracellular)
   Genes: Ctha_2048

6. L-cysteine:[ThiI] sulfurtransferase, EC 2.8.1.7
   L-cysteine zwitterion + [Enzyme]-cysteine <-> L-alanine zwitterion + [Enzyme]-S-sulfanylcysteine  (intracellular)
   Genes: Ctha_2689

7. ATP:4-amino-2-methyl-5-phosphomethylpyrimidine phosphotransferase, EC 2.7.4.7
   2-Methyl-4-amino-5-hydroxymethylpyrimidine diphosphate + ADP <-> ATP + 4-amino-2-methyl-5-phosphonatomethylpyrimidine(2-)  (intracellular)
   Genes: Ctha_2041 or MetaCyc_GHTO_2081_MONOMER

8. 2-methyl-4-amino-5-hydroxymethylpyrimidine-diphosphate:4-methyl-5-(2-phosphoethyl)-thiazole 2-methyl-4-aminopyridine-5-methenyltransferase, EC 2.5.1.3
   H(+) + 2-Methyl-4-amino-5-hydroxymethylpyrimidine diphosphate + 4-methyl-5-(2-phosphonatooxyethyl)thiazole(2-) <-> diphosphate(3-) + thiamine(1+) monophosphate(2-)  (intracellular)
   Genes: Ctha_2042 or Ctha_2043 or MetaCyc_GHTO_2082_MONOMER or MetaCyc_GHTO_2083_MONOMER

9. ATP:thiamin-phosphate phosphotransferase, EC 2.7.4.16
   ATP + thiamine(1+) monophosphate(2-) <-> ADP + Thiamine diphosphate  (intracellular)
   Genes: Ctha_1228 or MetaCyc_GHTO_1253_MONOMER

10. Thiamin diphosphate phosphohydrolase, EC 3.6.1.15
   H2O + Thiamine diphosphate <-> H(+) + thiamine(1+) monophosphate(2-) + phosphate  (intracellular)
   Genes: Ctha_1228

11. 1-Deoxy-D-xylulose-5-phosphate pyruvate-lyase (carboxylating), EC 2.2.1.7
   H(+) + pyruvate + D-glyceraldehyde 3-phosphate <-> CO(2) + 1-deoxy-D-xylulose 5-phosphate(2-)  (intracellular)
   Genes: Ctha_0174 or MetaCyc_GHTO_174_MONOMER

12. 2-(2-carboxy-4-methylthiazol-5-yl)ethyl phosphate isomerase, EC 5.3.99.10
   2-(2-carboxy-4-methylthiazol-5-yl)ethyl phosphate <-> (R,Z)- 2-(2-carboxy-4-methylthiazol-5(2H)-ylidene)ethyl phosphate  (intracellular)

Genes: Ctha_1228, MetaCyc_GHTO_1253_MONOMER, Ctha_0667, Ctha_2048, Ctha_2689, Ctha_2401, Ctha_1684, MetaCyc_GHTO_1721_MONOMER, Ctha_2041, MetaCyc_GHTO_2081_MONOMER, Ctha_2042, Ctha_2043, MetaCyc_GHTO_2082_MONOMER, MetaCyc_GHTO_2083_MONOMER, Ctha_0174, MetaCyc_GHTO_174_MONOMER